Chlorocyclohexane and chlorobenzene degradation in [Clostridium] saccharolyticum 2 (metagenomic species pangenome msp_0308)
Subsystem of Gut microbiome atlas model msp_0308, a genome-scale metabolic model of [Clostridium] saccharolyticum 2 (metagenomic species pangenome msp_0308). It holds 5 reactions.
The model file names no subsystems; reactions are grouped by the subsystem or pathway that their identifiers have in BiGG, VMH, KEGG or MetaCyc, so a group may be only a fragment of its pathway.

1. Chloroacetic acid halidohydrolase, EC 3.8.1.2, 3.8.1.3
   H2O + Chloroacetic acid ⇌ H+ + Cl- + Glycolate  (cytosol)

2. 1,3,4,6-Tetrachloro-1,4-cyclohexadiene chlorohydrolase, EC 3.8.1.5
   H2O + 1,3,4,6-Tetrachloro-1,4-cyclohexadiene ⇌ H+ + Cl- + 2,4,5-Trichloro-2,5-cyclohexadiene-1-ol  (cytosol)

3. rxn03671, EC 3.8.1.5
   H2O + 2,4,5-Trichloro-2,5-cyclohexadiene-1-ol ⇌ H+ + Cl- + 2,5-Dichloro-2,5-cyclohexadiene-1,4-diol  (cytosol)

4. beta-hexachlorocyclohexane halidohydrolase, EC 3.8.1.5
   H2O + beta-BHC ⇌ H+ + Cl- + beta-2,3,4,5,6-Pentachlorocyclohexanol  (cytosol)

5. beta-2,3,4,5,6-Pentachlorocyclohexanol halidohydrolase, EC 3.8.1.5
   H2O + beta-2,3,4,5,6-Pentachlorocyclohexanol ⇌ H+ + Cl- + beta-2,3,5,6-Tetrachloro-1,4-cyclohexanediol  (cytosol)